SRR9205783.asm1 (Gibbons-Lab/2021_microbiome_course_data): Reactions with no subsystem
Organism: an organism or community that the file does not name
45 reactions and 34 genes.

1. Aryl alcohol dehydrogenase (AALDH)
   NADH + Phenylacetaldehyde <-> NAD+ + Phenylethyl alcohol  (cytosol)
   Genes: k141_38_123

2. Phosphoadenylyl selenate reductase  thioredoxin (ADSELR)
   3'-Phosphoadenylylselenate + Reduced thioredoxin -> 2 H+ + Adenosine 3',5'-bisphosphate + Selenite + Oxidized thioredoxin  (cytosol)
   Genes: k141_120_71 or k141_62_45

3. Phosphomethylpyrimidine synthase (AHMMPS2)
   5-amino-1-(5-phospho-D-ribosyl)imidazole + S-Adenosyl-L-methionine -> 4-Amino-2-methyl-5-phosphomethylpyrimidine + Carbon monoxide + 5'-Deoxyadenosine + Formate + H+ + L-Methionine  (cytosol)
   Genes: k141_37_6

4. 4-amino-5-hydroxymethyl-2-methylpyrimidine 5-phosphotransferase (ATP) (AHMMPDPT)
   4-Amino-2-methyl-5-phosphomethylpyrimidine + ATP -> 2-Methyl-4-amino-5-hydroxymethylpyrimidine diphosphate + ADP + H+  (cytosol)

5. Biomass reaction (Growth)
   0.000223 10-Formyltetrahydrofolate + 0.513689 L-Alanine + 0.000223 S-Adenosyl-L-methionine + 0.295792 L-Arginine + 0.241055 L-Asparagine + 0.241055 L-Aspartate + 54.1248 ATP + 0.005205 Calcium + 0.005205 Chloride + 0.000576 CoA + 0.0001 Co2+ + 0.133508 CTP + 0.000709 Copper + 0.09158 L-Cysteine + 0.026166 DATP + 0.027017 DCTP + 0.027017 DGTP + 0.026166 DTTP + 0.000223 FAD + 0.006715 Fe2+ + 0.007808 Iron (Fe3+) + 0.26316 L-Glutamine + 0.26316 L-Glutamate + 0.612638 Glycine + 0.215096 GTP + 48.6015 H2O + 0.094738 L-Histidine + 0.290529 L-Isoleucine + 0.195193 Potassium + 0.450531 L-Leucine + 0.343161 L-Lysine + 0.153686 L-Methionine + 0.008675 Magnesium + 0.000223 5,10-Methylenetetrahydrofolate + 0.000691 Manganese + 0.0001 Menaquinol 8 + 0.001831 NAD+ + 0.000447 NADP+ + 0.185265 L-Phenylalanine + 0.221055 L-Proline + 0.000223 Pyridoxal 5'-phosphate + 0.000223 Riboflavin C17H20N4O6 + 0.215792 L-Serine + 0.004338 Sulfate + 0.000223 5,6,7,8-Tetrahydrofolate + 0.000223 Thiamine diphosphate + 0.253687 L-Threonine + 0.056843 L-Tryptophan + 0.137896 L-Tyrosine + 0.1 Undecaprenyl-diphospho-N-acetylmuramoyl-(N-acetylglucosamine)-L-ala-D-glu-meso-2,6-diaminopimeloyl-D-ala-D-ala + 0.144104 UTP + 0.423162 L-Valine + 0.000341 Zinc -> 53.95 ADP + 53.95 H+ + 53.9457 Phosphate + 0.773903 Diphosphate  (cytosol)

6. Anthranilate synthase (NH3) (ANSN)
   Chorismate + Ammonia -> Anthranilate + H2O + Pyruvate  (cytosol)
   Genes: k141_9_46 and k141_9_47

7. Pyruvate acetaldehydetransferase (decarboxylating) (ACLSa_1)
   2 H+ + Pyruvate + Thiamine diphosphate -> 2-(alpha-Hydroxyethyl)thiamine diphosphate + CO2  (cytosol)
   Genes: k141_19_49 and k141_34_42

8. 2-aceto-2-hydroxybutanoate synthase (ACHBS2)
   2-(alpha-Hydroxyethyl)thiamine diphosphate + 2-Oxobutanoate -> (S)-2-Aceto-2-hydroxybutanoate + H+ + Thiamine diphosphate  (cytosol)
   Genes: k141_19_49 and k141_34_42

9. PDC
   2-(alpha-Hydroxyethyl)thiamine diphosphate <-> Acetaldehyde + Thiamine diphosphate  (cytosol)

10. Acetolactate synthase (ACLSb_1)
   2-(alpha-Hydroxyethyl)thiamine diphosphate + Pyruvate -> (S)-2-Acetolactate + H+ + Thiamine diphosphate  (cytosol)
   Genes: k141_19_49 and k141_34_42

11. L-alanine dehydrogenase (ALAD_L2)
   2 H+ + NADH + Ammonia + Pyruvate -> L-Alanine + H2O + NAD+  (cytosol)
   Genes: k141_7_43

12. L-aspartate oxidase (deaminating; oxaloacetate) (ASPO5_2)
   L-Aspartate + H2O + O2 -> Hydrogen peroxide + H+ + Ammonia + Oxaloacetate  (cytosol)
   Genes: k141_70_20

13. Catalase  periplasm (CATpp)
   2 Hydrogen peroxide -> 2 H2O + O2  (periplasm)
   Genes: k141_74_97

14. CTP synthase (NH3) (CTPS1_2)
   ATP + Ammonia + UTP -> ADP + CTP + H+ + Phosphate  (cytosol)
   Genes: k141_126_65

15. FGFT
   N2-Formyl-N1-(5-phospho-D-ribosyl)glycinamide + 2 H+ + 5,6,7,8-Tetrahydrofolate -> N1-(5-Phospho-D-ribosyl)glycinamide + H2O + 5,10-Methenyltetrahydrofolate  (cytosol)
   Genes: k141_114_104 or k141_122_33

16. Flavodoxin reductase (NADPH) (FLDR), EC 1.19.1.1
   Flavodoxin (oxidized) - obsolete + H+ + NADPH -> Flavodoxin (reduced) - obsolete + NADP+  (cytosol)
   Genes: k141_35_31 or k141_9_31

17. Aldose 1 epimerase (GALM)
   D-Galactose <-> Alpha D galactose  (cytosol)
   Genes: k141_29_14

18. Galactokinase (GALK2)
   Alpha D galactose + ATP -> ADP + Alpha-D-Galactose 1-phosphate + H+  (cytosol)
   Genes: k141_29_12

19. Glutamine synthetase (GLNS_1)
   ATP + L-Glutamate + Ammonia -> ADP + L-Glutamine + Phosphate  (cytosol)
   Genes: k141_100_248 or k141_126_7

20. Glutamyl tRNA synthetase (GLUTRS_2)
   ATP + L-Glutamate + TRNA (Glu) -> AMP + L-Glutamyl-tRNA(Glu) + Diphosphate  (cytosol)
   Genes: k141_64_5

21. Histidinol dehydrogenase (HISTDa_1)
   L-Histidinol + NAD+ -> 2 H+ + L-Histidinal + NADH  (cytosol)
   Genes: k141_62_63

22. Histidinal dehydrogenase (HISTDb_1)
   H2O + L-Histidinal + NAD+ -> H+ + L-Histidine + NADH  (cytosol)
   Genes: k141_62_63

23. Hydroxymethylbilane synthase (HMBS_1)
   H2O + 4 Porphobilinogen -> 4 H+ + Hydroxymethylbilane + 4 Ammonia  (cytosol)

24. 2C-methyl-D-erythritol 2,4 cyclodiphosphate dehydratase (FRDX) (MECDPDH3_syn)
   2-C-methyl-D-erythritol 2,4-cyclodiphosphate + 2 Reduced ferredoxin + H+ -> 2 Oxidized ferredoxin + 1-hydroxy-2-methyl-2-(E)-butenyl 4-diphosphate + H2O  (cytosol)
   Genes: k141_128_32

25. NADH peroxidase (NADHPO), EC 1.11.1.1
   Hydrogen peroxide + H+ + NADH -> 2 H2O + NAD+  (cytosol)
   Genes: k141_94_7 or (k141_28_16 and k141_28_17)

26. NADH oxidase (NOX), EC 1.6.3.1, 1.6.3.3
   H+ + NADH + O2 -> Hydrogen peroxide + NAD+  (cytosol)
   Genes: k141_94_7

27. Naphthoate synthase a (NPHSa)
   H+ + O-Succinylbenzoyl-CoA -> 1,4-Dihydroxy-2-naphthoyl-CoA + H2O  (cytosol)
   Genes: k141_82_22

28. Naphthoate synthase b (NPHSb)
   1,4-Dihydroxy-2-naphthoyl-CoA + H2O -> CoA + 1,4-Dihydroxy-2-naphthoate + H+  (cytosol)

29. Pyrodoxine-5-phosphate synthase a (PDX5PSa)
   NAD+ + O-Phospho-4-hydroxy-L-threonine -> 2-Amino-3-oxo-4-phosphonooxybutyrate + H+ + NADH  (cytosol)
   Genes: k141_121_19

30. Pyrodoxine-5-phosphate synthase b (PDX5PSb)
   2-Amino-3-oxo-4-phosphonooxybutyrate + H+ -> 3-Amino-2-oxopropyl phosphate + CO2  (cytosol)

31. Pyrodoxine-5-phosphate synthase c (PDX5PSc)
   3-Amino-2-oxopropyl phosphate + 1-deoxy-D-xylulose 5-phosphate <-> 2 H2O + H+ + Pyridoxine 5'-phosphate + Phosphate  (cytosol)
   Genes: k141_96_22

32. Prenyl transferase (PREN)
   Farnesyl diphosphate + 4 Isopentenyl diphosphate -> All-trans-Heptaprenyl diphosphate + 4 Diphosphate  (cytosol)
   Genes: k141_55_6

33. Tryptophan synthase (TRPS3_1)
   C'-(3-Indolyl)-glycerol 3-phosphate -> Glyceraldehyde 3-phosphate + Indole  (cytosol)
   Genes: k141_9_42 and k141_9_48

34. Tryptophan synthase (TRPS2_1)
   Indole + L-Serine <-> H2O + L-Tryptophan  (cytosol)
   Genes: k141_9_42 and k141_9_48

35. Aromatic amino acid aminotransferase phenylalanine (araphe3)
   Indolepyruvate + L-Phenylalanine <-> Phenylpyruvate + L-Tryptophan  (cytosol)
   Genes: k141_109_12

36. Aromatic amino acid aminotransferase phenylalanine (araphe1)
   4-Methyl-2-oxopentanoate + L-Phenylalanine <-> L-Leucine + Phenylpyruvate  (cytosol)
   Genes: k141_109_12

37. Aromatic amino acid aminotransferase tryptophan (aratry1)
   4-Methyl-2-oxopentanoate + L-Tryptophan <-> Indolepyruvate + L-Leucine  (cytosol)
   Genes: k141_109_12

38. Aromatic amino acid aminotransferase tryptophan (aratry2)
   (S)-3-Methyl-2-oxopentanoate + L-Tryptophan <-> L-Isoleucine + Indolepyruvate  (cytosol)
   Genes: k141_109_12

39. Aromatic amino acid aminotransferase phenylalanine (araphe2)
   (S)-3-Methyl-2-oxopentanoate + L-Phenylalanine <-> L-Isoleucine + Phenylpyruvate  (cytosol)
   Genes: k141_109_12

40. Aromatic amino acid aminotransferase tyrosine (aratyr2)
   (S)-3-Methyl-2-oxopentanoate + L-Tyrosine <-> 3-(4-Hydroxyphenyl)pyruvate + L-Isoleucine  (cytosol)
   Genes: k141_109_12

41. Aromatic amino acid aminotransferase tyrosine (aratyr1)
   4-Methyl-2-oxopentanoate + L-Tyrosine <-> 3-(4-Hydroxyphenyl)pyruvate + L-Leucine  (cytosol)
   Genes: k141_109_12

42. Aromatic amino acid aminotransferase tyrosine (aratyr3)
   Phenylpyruvate + L-Tyrosine <-> 3-(4-Hydroxyphenyl)pyruvate + L-Phenylalanine  (cytosol)
   Genes: k141_109_12

43. Aromatic amino acid aminotransferase tyrosine (aratyr4)
   Indolepyruvate + L-Tyrosine <-> 3-(4-Hydroxyphenyl)pyruvate + L-Tryptophan  (cytosol)
   Genes: k141_109_12

44. Glycine oxidoreductase (NADH) (GOR1)
   Glyoxylate + 2 H+ + NADH + Ammonia -> Glycine + H2O + NAD+  (cytosol)
   Genes: k141_7_43

45. Glycine oxidase (GOX)
   Glycine + H2O + O2 -> Glyoxylate + Hydrogen peroxide + H+ + Ammonia  (cytosol)
   Genes: k141_37_7